Stanieria-Cyanosphaera (paromita98/RECONSTRUCTION-OF-GENOME-SCALE-METABOLIC-MODEL): GDP-glucose biosynthesis
Organism: Stanieria cyanosphaera
8 reactions.

1. ATP:D-glucose 6-phosphotransferase (rxn00216_c0), EC 2.7.1.1, 2.7.1.2
   D-Glucose + ATP -> H+ + ADP + D-glucose-6-phosphate  (cytosol)

2. alpha-D-Glucose 1-phosphate 1,6-phosphomutase (rxn00704_c0), EC 5.4.2.2, 2.7.5.1
   Glucose-1-phosphate <-> D-glucose-6-phosphate  (cytosol)

3. D-Ribose 1,5-phosphomutase (rxn00778_c0), EC 5.4.2.2, 2.7.5.1
   Ribose 1-phosphate <-> ribose-5-phosphate  (cytosol)

4. ATP:beta-D-glucose 6-phosphotransferase (rxn01169_c0), EC 2.7.1.1, 2.7.1.2
   ATP + beta-D-Glucose -> H+ + ADP + beta-D-Glucose 6-phosphate  (cytosol)

5. alpha-D-glucose 1,6-phosphomutase (rxn12204_c0), EC 5.4.2.2, 2.7.5.1
   Glucose-1-phosphate <-> beta-D-Glucose 6-phosphate  (cytosol)

6. alpha-D-Hexose 1-phosphate 1,6-phosphomutase (rxn02379_c0), EC 5.4.2.2, 2.7.5.1
   alpha-D-Hexose 1-phosphate <-> alpha-D-Hexose 6-phosphate  (cytosol)

7. D-Ribose 1,5-phosphomutase (rxn15115_c0), EC 5.4.2.2, 2.7.5.1
   Ribose 1-phosphate <-> alpha-D-Ribose 5-phosphate  (cytosol)

8. ATP:alpha-D-glucose 6-phosphotransferase (rxn15249_c0), EC 2.7.1.1, 2.7.1.2
   ATP + ALPHA-D-GLUCOSE -> H+ + ADP + 6-O-phosphonato-alpha-D-glucopyranose  (cytosol)